One subsystem of 1341656.4 (emmamglass/Bacterial_Pathogens_GENRE_Database), a genome-scale metabolic model of Francisella tularensis subsp. tularensis str. SCHU S4 substr. NR-28534: 10 reactions and 7 genes.
The model file names no subsystems; reactions are grouped by the subsystem or pathway that their identifiers have in BiGG, VMH, KEGG or MetaCyc, so a group may be only a fragment of its pathway.
Identifiers like ftu:FTT_0642 are KEGG genes, often of other species, which seem to stand in for this genome's matching genes.

1. Acetolactate Synthase, EC 2.2.1.6
   Pyruvate + H+ + 2-Oxobutyrate ⇌ CO2 + 2-Aceto-2-hydroxybutanoate  (cytosol)
   Genes: ftu:FTT_0642 or ftn:FTN_1042 or ftq:RO31_0731

2. (S)-2-Aceto-2-hydroxybutanoate:NADP+ oxidoreductase (isomerizing), EC 1.1.1.86, 5.4.99.3
   2-Aceto-2-hydroxybutanoate ⇌ (R)-3-Hydroxy-3-methyl-2-oxopentanoate  (cytosol)
   Genes: ftq:RO31_0736 or ftw:FTW_1086

3. (R)-2,3-Dihydroxy-3-methylpentanoate:NADP+ oxidoreductase, EC 1.1.1.86
   2,3-Dihydroxy-3-methylvalerate + NADP ⇌ NADPH + H+ + (R)-3-Hydroxy-3-methyl-2-oxopentanoate  (cytosol)
   Genes: ftq:RO31_0736 or ftw:FTW_1086

4. (S)-2-acetolactate pyruvate-lyase (carboxylating), EC 2.2.1.6, 4.1.3.18
   2 Pyruvate + H+ → CO2 + (2S)-2-hydroxy-2-methyl-3-oxobutanoate  (cytosol)
   Genes: ftu:FTT_0642 or ftn:FTN_1042 or ftq:RO31_0731

5. (R)-2,3-Dihydroxy-3-methylbutanoate:NADP+ oxidoreductase (isomerizing), EC 1.1.1.86
   NADPH + H+ + (2S)-2-hydroxy-2-methyl-3-oxobutanoate ⇌ (2R)-2,3-dihydroxy-3-methylbutanoate + NADP  (cytosol)
   Genes: ftq:RO31_0736 or ftw:FTW_1086

6. (R)-2,3-Dihydroxy-3-methylbutanoate hydro-lyase, EC 4.2.1.9
   (2R)-2,3-dihydroxy-3-methylbutanoate → H2O + 3-Methyl-2-oxobutanoate  (cytosol)
   Genes: ftu:FTT_0640

7. 2-Isopropylmalate Synthase, EC 2.3.3.13, 4.1.3.12
   H2O + Acetyl-CoA + 3-Methyl-2-oxobutanoate → 2-Isopropylmalate + CoA + H+  (cytosol)
   Genes: ftu:FTT_0252

8. (S)-2-Acetolactate methylmutase, EC 1.1.1.86, 5.4.99.3
   (2S)-2-hydroxy-2-methyl-3-oxobutanoate ⇌ 2-Oxo-3-hydroxyisovalerate  (cytosol)
   Genes: ftq:RO31_0736 or ftw:FTW_1086

9. (R)-2,3-Dihydroxy-3-methylbutanoate:NADP+ oxidoreductase, EC 1.1.1.86
   NADP + 2,3-Dihydroxy-isovalerate ⇌ NADPH + H+ + 2-Oxo-3-hydroxyisovalerate  (cytosol)
   Genes: ftq:RO31_0736 or ftw:FTW_1086

10. Dihydroxy-Acid Dehydratase, EC 4.2.1.9
   2,3-Dihydroxy-3-methylvalerate → H2O + 3MOP  (cytosol)
   Genes: ftu:FTT_0640

Genes: ftu:FTT_0642, ftn:FTN_1042, ftq:RO31_0731, ftq:RO31_0736, ftw:FTW_1086, ftu:FTT_0252, ftu:FTT_0640

Subsystem: Valine, leucine and isoleucine biosynthesis